Tryptophan metabolism in Fructilactobacillus sanfranciscensis TMW 1.1304
Subsystem of KBase model GCF_000225325.1, a genome-scale metabolic model of Fructilactobacillus sanfranciscensis TMW 1.1304. It holds 3 reactions.
The model file names no subsystems; reactions are grouped by the subsystem or pathway that their identifiers have in BiGG, VMH, KEGG or MetaCyc, so a group may be only a fragment of its pathway.

- L-Alanine + H+ + Anthranilate => H2O + L-Kynurenine in the cytosol. L-Kynurenine hydrolase (EC 3.7.1.3), no gene assigned. KEGG R00987.
- Formate + H+ + L-Kynurenine => H2O + N-Formylkynurenine in the cytosol. N-Formyl-L-kynurenine amidohydrolase (EC 3.5.1.9), no gene assigned. KEGG R01959.
- N-Formylkynurenine => O2 + L-Tryptophan in the cytosol. L-tryptophan:oxygen 2,3-oxidoreductase (decyclizing) (EC 1.13.11.11, 1.13.11.52), no gene assigned. KEGG R00678.